One subsystem of Lactobacillus helveticus strain M92 (Tjmoutinho/Lactobacillus), a genome-scale metabolic model of Lactobacillus helveticus: 4 reactions and 2 genes.
The model file names no subsystems; reactions are grouped by the subsystem or pathway that their identifiers have in BiGG, VMH, KEGG or MetaCyc, so a group may be only a fragment of its pathway.

- 2-Oxoglutarate + L-Isoleucine <-> L-Glutamate + 3MOP in the cytosol. L-Isoleucine:2-oxoglutarate aminotransferase (EC 2.6.1.42), encoded by 1587_._159_._peg_._1665.
- 2-Oxoglutarate + L-Valine <-> L-Glutamate + 3-Methyl-2-oxobutanoate in the cytosol. L-Valine:2-oxoglutarate aminotransferase (EC 2.6.1.42, 2.6.1.6), encoded by 1587_._159_._peg_._1665.
- 2-Oxoglutarate + L-Leucine <-> L-Glutamate + 4MOP in the cytosol. L-Leucine:2-oxoglutarate aminotransferase (EC 2.6.1.42, 2.6.1.6, 2.6.1.67), encoded by 1587_._159_._peg_._1665.
- Acetyl-CoA + Propionyl-CoA <-> CoA + 2-Methylacetoacetyl-CoA in the cytosol. acetyl-CoA:propanoyl-CoA 2-C-acetyltransferase (EC 2.3.1.16, 2.3.1.9), encoded by 1587_._159_._peg_._82.

Subsystem: Valine, leucine and isoleucine degradation